A KEGG organism pathway
Organism: Corynebacterium diphtheriae NCTC11397 (Prokaryotes > Bacteria > Actinomycetota > Corynebacterium)
Derived from the reference map by orthology, which does not show that the pathway is active here.

[Reaction sequence 1]
1. D-Fructose 6-phosphate <=> D-Mannose 6-phosphate. D-Mannose 6-phosphate <=> D-Fructose 6-phosphate (R00772, EC 5.3.1.8). Catalysed by mannose-6-phosphate isomerase: manA (ERS451417_00624).
2. D-Mannose 6-phosphate <=> D-Mannose 1-phosphate (R01818, EC 5.4.2.8). Catalysed by phosphomannomutase: pmmB (ERS451417_00196), pmmA (ERS451417_00622).
3. D-Mannose 1-phosphate => GDP-mannose. GTP + D-Mannose 1-phosphate <=> Diphosphate + GDP-mannose (R00885, EC 2.7.7.13). Catalysed by mannose-1-phosphate guanylyltransferase: glgC_1 (ERS451417_00618).

[Further reactions]
  D-Fructose 6-phosphate => D-Fructose 1,6-bisphosphate. ATP + D-Fructose 6-phosphate <=> ADP + D-Fructose 1,6-bisphosphate (R00756, EC 2.7.1.11). Catalysed by ATP-dependent phosphofructokinase / diphosphate-dependent phosphofructokinase: pfkA (ERS451417_00998).
  D-Fructose 1,6-bisphosphate => D-Fructose 6-phosphate. D-Fructose 1,6-bisphosphate + H2O <=> D-Fructose 6-phosphate + Orthophosphate (R00762, EC 3.1.3.11). Catalysed by fructose-1,6-bisphosphatase II: fbp (ERS451417_00843).
  D-Fructose 6-phosphate <=> D-Fructose 1,6-bisphosphate. Diphosphate + D-Fructose 6-phosphate <=> Orthophosphate + D-Fructose 1,6-bisphosphate (R00764, EC 2.7.1.90). Catalysed by ATP-dependent phosphofructokinase / diphosphate-dependent phosphofructokinase: pfkA.
  D-Fructose 1,6-bisphosphate <=> D-Glyceraldehyde 3-phosphate. D-Fructose 1,6-bisphosphate <=> Glycerone phosphate + D-Glyceraldehyde 3-phosphate (R01068, EC 4.1.2.13). Catalysed by fructose-bisphosphate aldolase, class II: fda (ERS451417_02120).
  D-Glyceraldehyde 3-phosphate <=> Glycerone phosphate (R01015, EC 5.3.1.1). Catalysed by triosephosphate isomerase (TIM): tpi (ERS451417_01308).
  D-Fructose 1-phosphate <=> Glycerone phosphate + D-Glyceraldehyde (R02568, EC 4.1.2.13). Catalysed by fructose-bisphosphate aldolase, class II: fda.
  D-Fructose 1-phosphate => D-Fructose 1,6-bisphosphate. ATP + D-Fructose 1-phosphate <=> ADP + D-Fructose 1,6-bisphosphate (R13203, EC 2.7.1.56). Catalysed by 1-phosphofructokinase: fruK (ERS451417_01452).
  D-Fructose => D-Fructose 1-phosphate. Protein N(pi)-phospho-L-histidine + D-Fructose <=> Protein histidine + D-Fructose 1-phosphate (R03232, EC 2.7.1.202). Catalysed by fructose PTS system EIIB component: ptsF_1 (ERS451417_01454).
  D-Allose 6-phosphate <=> D-Allulose 6-phosphate (R09030, EC 5.3.1.6). Catalysed by ribose 5-phosphate isomerase B: rpi (ERS451417_01814).

Name of this pathway: Fructose and mannose metabolism - Corynebacterium diphtheriae NCTC11397
KEGG pathway cdip00051
Class: Metabolism > Carbohydrate metabolism

[Modules complete in this genome]
  GDP-Man biosynthesis, Fru-6P => GDP-Man (M01000)
